Citric Acid Cycle in an organism or community that the file does not name
Subsystem of ModelinRefCondition_atocophe_c (bgoli/cbmpy-dev), a genome-scale metabolic model of an organism or community that the file does not name. It holds 7 reactions.
The model file names no subsystems; reactions are grouped by the subsystem or pathway that their identifiers have in BiGG, VMH, KEGG or MetaCyc, so a group may be only a fragment of its pathway.

1. isocitrate dehydrogenase (NADP)
   Nicotinamide adenine dinucleotide phosphate + Isocitrate => CO2 + Nicotinamide adenine dinucleotide phosphate - reduced + 2-Oxoglutarate  (cytosol)

2. 2 oxoglutarate decarboxylase, EC 4.1.1.71
   2-Oxoglutarate + H+ => CO2 + Succinic semialdehyde  (cytosol)

3. Succinate dehydrogenase, EC 1.3.5.1
   Succinate [cytosol] + Flavin adenine dinucleotide oxidized [cytosol] <=> FADH2 [extracellular space] + Fumarate [cytosol]

4. fumarase, EC 4.2.1.2
   H2O + Fumarate <=> L-Malate  (cytosol)

5. malate dehydrogenase, EC 1.1.1.299, 1.1.1.37
   Nicotinamide adenine dinucleotide + L-Malate <=> H+ + Nicotinamide adenine dinucleotide - reduced + Oxaloacetate  (cytosol)

6. citrate synthase, EC 2.3.3.1, 2.3.3.16, 2.3.3.3
   H2O + Acetyl-CoA + Oxaloacetate => H+ + Coenzyme A + Citrate  (cytosol)

7. succinyl-CoA synthetase (ADP-forming), EC 6.2.1.5
   ATP + Coenzyme A + Succinate <=> ADP + Phosphate + Succinyl-CoA  (cytosol)